Phosphotransferase system (PTS) - Chlamydia muridarum Nigg3
KEGG pathway cmx02060
Organism: Chlamydia muridarum Nigg3 (Prokaryotes > Bacteria > Chlamydiota > Chlamydia)
Derived from the reference map by orthology, which does not show that the pathway is active here.
Class: Environmental Information Processing > Membrane transport

Interactions and regulation (reference wiring, genes placed by orthology):
Key: -> activation, -| inhibition, => induced expression, =| repressed expression, --- binding, -+- dissociation, ..> indirect effect, -/- lost interaction, ... state change.
DNC_03110 [ptsI] -> DNC_03115 [ptsH] (phosphorylation)
Nitrogen is linked to DNC_02850 [ptsN]/DNC_02855 [ptsN] (relation type not given)

Genes:
DNC_03110: phosphoenolpyruvate-protein phosphotransferase [K08483; EC 2.7.3.9]
DNC_03115: phosphocarrier protein HPr [K02784]
DNC_02850: PTS fructose transporter subunit IIA [K02806; EC 2.7.1.-]
DNC_02855: PTS fructose transporter subunit IIA [K02806; EC 2.7.1.-]
